RBC3P_PC (akey7/RBC-GEM-akey7): Transport
Organism: an organism or community that the file does not name
103 reactions and 103 genes.
The model file names no subsystems; reactions are grouped by the subsystem or pathway that their identifiers have in BiGG, VMH, KEGG or MetaCyc, so a group may be only a fragment of its pathway.

1. protein_ADA_pc concentration
   → protein_ADA [protein compartment] + 0.040754 Proteome Budget Constraint (Low abundance) [cytosol]
   Genes: ADA

2. protein_ADK_pc concentration
   → protein_ADK [protein compartment] + 0.040541 Proteome Budget Constraint (Low abundance) [cytosol]
   Genes: ADK

3. protein_AK1_pc concentration
   → protein_AK1 [protein compartment] + 0.0216377 Proteome Budget Constraint (Low abundance) [cytosol]
   Genes: AK1

4. protein_ALDOA_pc concentration
   → protein_ALDOA [protein compartment] + 0.0394227 Proteome Budget Constraint (Low abundance) [cytosol]
   Genes: ALDOA

5. protein_ALDOB_pc concentration
   → protein_ALDOB [protein compartment] + 0.0394747 Proteome Budget Constraint (Low abundance) [cytosol]
   Genes: ALDOB

6. protein_ALDOC_pc concentration
   → protein_ALDOC [protein compartment] + 0.0394535 Proteome Budget Constraint (Low abundance) [cytosol]
   Genes: ALDOC

7. protein_AMPD3_pc concentration
   → protein_AMPD3 [protein compartment] + 0.0888044 Proteome Budget Constraint (Low abundance) [cytosol]
   Genes: AMPD3

8. protein_APRT_pc concentration
   → protein_APRT [protein compartment] + 0.0196056 Proteome Budget Constraint (Low abundance) [cytosol]
   Genes: APRT

9. protein_AQP1_pc concentration
   → protein_AQP1 [protein compartment] + 0.0285257 Proteome Budget Constraint (Low abundance) [cytosol]
   Genes: AQP1

10. protein_AQP3_pc concentration
   → protein_AQP3 [protein compartment] + 0.0315425 Proteome Budget Constraint (Low abundance) [cytosol]
   Genes: AQP3

11. protein_ATP1A1_pc concentration
   → protein_ATP1A1 [protein compartment] + 0.112872 Proteome Budget Constraint (Low abundance) [cytosol]
   Genes: ATP1A1

12. protein_ATP1A3_pc concentration
   → protein_ATP1A3 [protein compartment] + 0.111721 Proteome Budget Constraint (Low abundance) [cytosol]
   Genes: ATP1A3

13. protein_ATP1A4_pc concentration
   → protein_ATP1A4 [protein compartment] + 0.114158 Proteome Budget Constraint (Low abundance) [cytosol]
   Genes: ATP1A4

14. protein_ATP1B1_pc concentration
   → protein_ATP1B1 [protein compartment] + 0.035067 Proteome Budget Constraint (Low abundance) [cytosol]
   Genes: ATP1B1

15. protein_ATP1B2_pc concentration
   → protein_ATP1B2 [protein compartment] + 0.0333708 Proteome Budget Constraint (Low abundance) [cytosol]
   Genes: ATP1B2

16. protein_ATP1B3_pc concentration
   → protein_ATP1B3 [protein compartment] + 0.0315163 Proteome Budget Constraint (Low abundance) [cytosol]
   Genes: ATP1B3

17. protein_ATP2B1_pc concentration
   → protein_ATP2B1 [protein compartment] + 0.134663 Proteome Budget Constraint (Low abundance) [cytosol]
   Genes: ATP2B1

18. protein_ATP2B4_pc concentration
   → protein_ATP2B4 [protein compartment] + 0.13791 Proteome Budget Constraint (Low abundance) [cytosol]
   Genes: ATP2B4

19. protein_BPGM_pc concentration
   → protein_BPGM [protein compartment] + 0.0300009 Proteome Budget Constraint (Low abundance) [cytosol]
   Genes: BPGM

20. protein_BSG_pc concentration
   → protein_BSG [protein compartment] + 0.0421859 Proteome Budget Constraint (Low abundance) [cytosol]
   Genes: BSG

21. protein_CACNA1A_pc concentration
   → protein_CACNA1A [protein compartment] + 0.282594 Proteome Budget Constraint (Low abundance) [cytosol]
   Genes: CACNA1A

22. protein_CYB5A_pc concentration
   → protein_CYB5A [protein compartment] + 0.0112582 Proteome Budget Constraint (Low abundance) [cytosol]
   Genes: CYB5A

23. protein_CYB5B_pc concentration
   → protein_CYB5B [protein compartment] + 0.0166853 Proteome Budget Constraint (Low abundance) [cytosol]
   Genes: CYB5B

24. protein_CYB5R3_pc concentration
   → protein_CYB5R3 [protein compartment] + 0.0316284 Proteome Budget Constraint (Low abundance) [cytosol]
   Genes: CYB5R3

25. protein_EMB_pc concentration
   → protein_EMB [protein compartment] + 0.0368776 Proteome Budget Constraint (Low abundance) [cytosol]
   Genes: EMB

26. protein_ENO1_pc concentration
   → protein_ENO1 [protein compartment] + 0.0471685 Proteome Budget Constraint (Low abundance) [cytosol]
   Genes: ENO1

27. protein_ENO2_pc concentration
   → protein_ENO2 [protein compartment] + 0.04725 Proteome Budget Constraint (Low abundance) [cytosol]
   Genes: ENO2

28. protein_ENO3_pc concentration
   → protein_ENO3 [protein compartment] + 0.0469875 Proteome Budget Constraint (Low abundance) [cytosol]
   Genes: ENO3

29. protein_G6PD_pc concentration
   → protein_G6PD [protein compartment] + 0.0592522 Proteome Budget Constraint (Low abundance) [cytosol]
   Genes: G6PD

30. protein_GAPDH_pc concentration
   → protein_GAPDH [protein compartment] + 0.0360559 Proteome Budget Constraint (Low abundance) [cytosol]
   Genes: GAPDH

31. protein_GAPDHS_pc concentration
   → protein_GAPDHS [protein compartment] + 0.0445038 Proteome Budget Constraint (Low abundance) [cytosol]
   Genes: GAPDHS

32. protein_GPI_pc concentration
   → protein_GPI [protein compartment] + 0.0631496 Proteome Budget Constraint (Low abundance) [cytosol]
   Genes: GPI

33. protein_GPX1_pc concentration
   → protein_GPX1 [protein compartment] + 0.0220401 Proteome Budget Constraint (Low abundance) [cytosol]
   Genes: GPX1

34. protein_GPX4_pc concentration
   → protein_GPX4 [protein compartment] + 0.0194804 Proteome Budget Constraint (Low abundance) [cytosol]
   Genes: GPX4

35. protein_GRIA1_pc concentration
   → protein_GRIA1 [protein compartment] + 0.101507 Proteome Budget Constraint (Low abundance) [cytosol]
   Genes: GRIA1

36. protein_GSR_pc concentration
   → protein_GSR [protein compartment] + 0.0517012 Proteome Budget Constraint (Low abundance) [cytosol]
   Genes: GSR

37. protein_HBA_pc concentration
   → protein_HBA [protein compartment] + 0.0152594 Hemoglobin Budget Constraint [cytosol]
   Genes: HBA1;HBA2

38. protein_HBB_pc concentration
   → protein_HBB [protein compartment] + 0.0159972 Hemoglobin Budget Constraint [cytosol]
   Genes: HBB

39. protein_HBD_pc concentration
   → protein_HBD [protein compartment] + 0.0160563 Hemoglobin Budget Constraint [cytosol]
   Genes: HBD

40. protein_HBE1_pc concentration
   → protein_HBE1 [protein compartment] + 0.0162047 Hemoglobin Budget Constraint [cytosol]
   Genes: HBE1

41. protein_HBG1_pc concentration
   → protein_HBG1 [protein compartment] + 0.0161273 Hemoglobin Budget Constraint [cytosol]
   Genes: HBG1

42. protein_HBG2_pc concentration
   → protein_HBG2 [protein compartment] + 0.0161253 Hemoglobin Budget Constraint [cytosol]
   Genes: HBG2

43. protein_HBM_pc concentration
   → protein_HBM [protein compartment] + 0.0156149 Hemoglobin Budget Constraint [cytosol]
   Genes: HBM

44. protein_HBQ1_pc concentration
   → protein_HBQ1 [protein compartment] + 0.0155076 Hemoglobin Budget Constraint [cytosol]
   Genes: HBQ1

45. protein_HBZ_pc concentration
   → protein_HBZ [protein compartment] + 0.0156379 Hemoglobin Budget Constraint [cytosol]
   Genes: HBZ

46. protein_HK1_pc concentration
   → protein_HK1 [protein compartment] + 0.102191 Proteome Budget Constraint (Low abundance) [cytosol]
   Genes: HK1

47. protein_HK3_pc concentration
   → protein_HK3 [protein compartment] + 0.0989974 Proteome Budget Constraint (Low abundance) [cytosol]
   Genes: HK3

48. protein_HPRT1_pc concentration
   → protein_HPRT1 [protein compartment] + 0.0245772 Proteome Budget Constraint (Low abundance) [cytosol]
   Genes: HPRT1

49. protein_KCNAB2_pc concentration
   → protein_KCNAB2 [protein compartment] + 0.0410079 Proteome Budget Constraint (Low abundance) [cytosol]
   Genes: KCNAB2

50. protein_KCNK5_pc concentration
   → protein_KCNK5 [protein compartment] + 0.0551264 Proteome Budget Constraint (Low abundance) [cytosol]
   Genes: KCNK5

51. protein_KCNN4_pc concentration
   → protein_KCNN4 [protein compartment] + 0.0477163 Proteome Budget Constraint (Low abundance) [cytosol]
   Genes: KCNN4

52. protein_LDHA_pc concentration
   → protein_LDHA [protein compartment] + 0.0366914 Proteome Budget Constraint (Low abundance) [cytosol]
   Genes: LDHA

53. protein_LDHB_pc concentration
   → protein_LDHB [protein compartment] + 0.0366321 Proteome Budget Constraint (Low abundance) [cytosol]
   Genes: LDHB

54. protein_LHPP_pc concentration
   → protein_LHPP [protein compartment] + 0.0291611 Proteome Budget Constraint (Low abundance) [cytosol]
   Genes: LHPP

55. protein_NT5C2_pc concentration
   → protein_NT5C2 [protein compartment] + 0.0649551 Proteome Budget Constraint (Low abundance) [cytosol]
   Genes: NT5C2

56. protein_P2RX1_pc concentration
   → protein_P2RX1 [protein compartment] + 0.0449867 Proteome Budget Constraint (Low abundance) [cytosol]
   Genes: P2RX1

57. protein_P2RX2_pc concentration
   → protein_P2RX2 [protein compartment] + 0.0517588 Proteome Budget Constraint (Low abundance) [cytosol]
   Genes: P2RX2

58. protein_P2RX7_pc concentration
   → protein_P2RX7 [protein compartment] + 0.0685965 Proteome Budget Constraint (Low abundance) [cytosol]
   Genes: P2RX7

59. protein_PANX1_pc concentration
   → protein_PANX1 [protein compartment] + 0.0480457 Proteome Budget Constraint (Low abundance) [cytosol]
   Genes: PANX1

60. protein_PFKL_pc concentration
   → protein_PFKL [protein compartment] + 0.0850177 Proteome Budget Constraint (Low abundance) [cytosol]
   Genes: PFKL

61. protein_PFKM_pc concentration
   → protein_PFKM [protein compartment] + 0.0851859 Proteome Budget Constraint (Low abundance) [cytosol]
   Genes: PFKM

62. protein_PFKP_pc concentration
   → protein_PFKP [protein compartment] + 0.0855964 Proteome Budget Constraint (Low abundance) [cytosol]
   Genes: PFKP

63. protein_PGAM1_pc concentration
   → protein_PGAM1 [protein compartment] + 0.0288027 Proteome Budget Constraint (Low abundance) [cytosol]
   Genes: PGAM1

64. protein_PGD_pc concentration
   → protein_PGD [protein compartment] + 0.0531385 Proteome Budget Constraint (Low abundance) [cytosol]
   Genes: PGD

65. protein_PGK1_pc concentration
   → protein_PGK1 [protein compartment] + 0.0446173 Proteome Budget Constraint (Low abundance) [cytosol]
   Genes: PGK1

66. protein_PGK2_pc concentration
   → protein_PGK2 [protein compartment] + 0.0448018 Proteome Budget Constraint (Low abundance) [cytosol]
   Genes: PGK2

67. protein_PGLS_pc concentration
   → protein_PGLS [protein compartment] + 0.0275416 Proteome Budget Constraint (Low abundance) [cytosol]
   Genes: PGLS

68. protein_PGM2_pc concentration
   → protein_PGM2 [protein compartment] + 0.0682777 Proteome Budget Constraint (Low abundance) [cytosol]
   Genes: PGM2

69. protein_PIEZO1_pc concentration
   → protein_PIEZO1 [protein compartment] + 0.286787 Proteome Budget Constraint (Low abundance) [cytosol]
   Genes: PIEZO1

70. protein_PKLR_pc concentration
   → protein_PKLR [protein compartment] + 0.0618306 Proteome Budget Constraint (Low abundance) [cytosol]
   Genes: PKLR

71. protein_PKM_pc concentration
   → protein_PKM [protein compartment] + 0.0579384 Proteome Budget Constraint (Low abundance) [cytosol]
   Genes: PKM

72. protein_PNP_pc concentration
   → protein_PNP [protein compartment] + 0.0321156 Proteome Budget Constraint (Low abundance) [cytosol]
   Genes: PNP

73. protein_PPA1_pc concentration
   → protein_PPA1 [protein compartment] + 0.0326517 Proteome Budget Constraint (Low abundance) [cytosol]
   Genes: PPA1

74. protein_PPA2_pc concentration
   → protein_PPA2 [protein compartment] + 0.0379199 Proteome Budget Constraint (Low abundance) [cytosol]
   Genes: PPA2

75. protein_PRPS1_pc concentration
   → protein_PRPS1 [protein compartment] + 0.0348319 Proteome Budget Constraint (Low abundance) [cytosol]
   Genes: PRPS1

76. protein_PRPS1L1_pc concentration
   → protein_PRPS1L1 [protein compartment] + 0.034834 Proteome Budget Constraint (Low abundance) [cytosol]
   Genes: PRPS1L1

77. protein_PRPS2_pc concentration
   → protein_PRPS2 [protein compartment] + 0.0347648 Proteome Budget Constraint (Low abundance) [cytosol]
   Genes: PRPS2

78. protein_PRUNE1_pc concentration
   → protein_PRUNE1 [protein compartment] + 0.05018 Proteome Budget Constraint (Low abundance) [cytosol]
   Genes: PRUNE1

79. protein_RHAG_pc concentration
   → protein_RHAG [protein compartment] + 0.0441945 Proteome Budget Constraint (Low abundance) [cytosol]
   Genes: RHAG

80. protein_RHCE_pc concentration
   → protein_RHCE [protein compartment] + 0.0454618 Proteome Budget Constraint (Low abundance) [cytosol]
   Genes: RHCE

81. protein_RHD_pc concentration
   → protein_RHD [protein compartment] + 0.0452142 Proteome Budget Constraint (Low abundance) [cytosol]
   Genes: RHD

82. protein_RPE_pc concentration
   → protein_RPE [protein compartment] + 0.0249195 Proteome Budget Constraint (Low abundance) [cytosol]
   Genes: RPE

83. protein_RPIA_pc concentration
   → protein_RPIA [protein compartment] + 0.0332727 Proteome Budget Constraint (Low abundance) [cytosol]
   Genes: RPIA

84. protein_SCN4A_pc concentration
   → protein_SCN4A [protein compartment] + 0.207998 Proteome Budget Constraint (Low abundance) [cytosol]
   Genes: SCN4A

85. protein_SCN9A_pc concentration
   → protein_SCN9A [protein compartment] + 0.226364 Proteome Budget Constraint (Low abundance) [cytosol]
   Genes: SCN9A

86. protein_SLC16A1_pc concentration
   → protein_SLC16A1 [protein compartment] + 0.0539538 Proteome Budget Constraint (Low abundance) [cytosol]
   Genes: SLC16A1

87. protein_SLC16A7_pc concentration
   → protein_SLC16A7 [protein compartment] + 0.0522149 Proteome Budget Constraint (Low abundance) [cytosol]
   Genes: SLC16A7

88. protein_SLC22A4_pc concentration
   → protein_SLC22A4 [protein compartment] + 0.0621546 Proteome Budget Constraint (Low abundance) [cytosol]
   Genes: SLC22A4

89. protein_SLC29A1_pc concentration
   → protein_SLC29A1 [protein compartment] + 0.050224 Proteome Budget Constraint (Low abundance) [cytosol]
   Genes: SLC29A1

90. protein_SLC2A1_pc concentration
   → protein_SLC2A1 [protein compartment] + 0.0540893 Proteome Budget Constraint (Low abundance) [cytosol]
   Genes: SLC2A1

91. protein_SLC2A14_pc concentration
   → protein_SLC2A14 [protein compartment] + 0.0563216 Proteome Budget Constraint (Low abundance) [cytosol]
   Genes: SLC2A14

92. protein_SLC2A2_pc concentration
   → protein_SLC2A2 [protein compartment] + 0.057491 Proteome Budget Constraint (Low abundance) [cytosol]
   Genes: SLC2A2

93. protein_SLC2A3_pc concentration
   → protein_SLC2A3 [protein compartment] + 0.0539238 Proteome Budget Constraint (Low abundance) [cytosol]
   Genes: SLC2A3

94. protein_SLC2A4_pc concentration
   → protein_SLC2A4 [protein compartment] + 0.0547858 Proteome Budget Constraint (Low abundance) [cytosol]
   Genes: SLC2A4

95. protein_SLC43A3_pc concentration
   → protein_SLC43A3 [protein compartment] + 0.0545354 Proteome Budget Constraint (Low abundance) [cytosol]
   Genes: SLC43A3

96. protein_SOD1_pc concentration
   → protein_SOD1 [protein compartment] + 0.0159296 Proteome Budget Constraint (Low abundance) [cytosol]
   Genes: SOD1

97. protein_TALDO1_pc concentration
   → protein_TALDO1 [protein compartment] + 0.0375378 Proteome Budget Constraint (Low abundance) [cytosol]
   Genes: TALDO1

98. protein_TKT_pc concentration
   → protein_TKT [protein compartment] + 0.0678781 Proteome Budget Constraint (Low abundance) [cytosol]
   Genes: TKT

99. protein_TMEM109_pc concentration
   → protein_TMEM109 [protein compartment] + 0.0262188 Proteome Budget Constraint (Low abundance) [cytosol]
   Genes: TMEM109

100. protein_TPI1_pc concentration
   → protein_TPI1 [protein compartment] + 0.0266682 Proteome Budget Constraint (Low abundance) [cytosol]
   Genes: TPI1

101. protein_TRPC6_pc concentration
   → protein_TRPC6 [protein compartment] + 0.106317 Proteome Budget Constraint (Low abundance) [cytosol]
   Genes: TRPC6

102. protein_TRPV2_pc concentration
   → protein_TRPV2 [protein compartment] + 0.0859642 Proteome Budget Constraint (Low abundance) [cytosol]
   Genes: TRPV2

103. protein_VDAC1_pc concentration
   → protein_VDAC1 [protein compartment] + 0.0307753 Proteome Budget Constraint (Low abundance) [cytosol]
   Genes: VDAC1

Genes: ADA, ADK, AK1, ALDOA, ALDOB, ALDOC, AMPD3, APRT, AQP1, AQP3, ATP1A1, ATP1A3, ATP1A4, ATP1B1, ATP1B2, ATP1B3, ATP2B1, ATP2B4, BPGM, BSG, CACNA1A, CYB5A, CYB5B, CYB5R3, EMB, ENO1, ENO2, ENO3, G6PD, GAPDH, GAPDHS, GPI, GPX1, GPX4, GRIA1, GSR, HBA1;HBA2, HBB, HBD, HBE1, HBG1, HBG2, HBM, HBQ1, HBZ, HK1, HK3, HPRT1, KCNAB2, KCNK5, KCNN4, LDHA, LDHB, LHPP, NT5C2, P2RX1, P2RX2, P2RX7, PANX1, PFKL, PFKM, PFKP, PGAM1, PGD, PGK1, PGK2, PGLS, PGM2, PIEZO1, PKLR, PKM, PNP, PPA1, PPA2, PRPS1, PRPS1L1, PRPS2, PRUNE1, RHAG, RHCE, RHD, RPE, RPIA, SCN4A, SCN9A, SLC16A1, SLC16A7, SLC22A4, SLC29A1, SLC2A1, SLC2A14, SLC2A2, SLC2A3, SLC2A4, SLC43A3, SOD1, TALDO1, TKT, TMEM109, TPI1, TRPC6, TRPV2, VDAC1